One subsystem of Path2Models BMID000000141513, a genome-scale metabolic model of Thermomonospora curvata (strain ATCC 19995 / DSM 43183 / JCM 3096 / NCIMB 10081): 47 reactions and 84 genes.
The model assigns no subsystems; reactions are grouped by the KEGG pathway of their KEGG reaction, so a group may be only a fragment of its pathway. Arrows are two-way because the pipeline did not curate directions.

1. D-fructose-1,6-bisphosphate D-glyceraldehyde-3-phosphate-lyase (glycerone-phosphate-forming), EC 4.1.2.13
   D-fructofuranose 1,6-bisphosphate(4-) ⇌ D-glyceraldehyde 3-phosphate + glycerone phosphate  (intracellular)
   Genes: Tcur_0207 or MetaCyc_GHHD_213_MONOMER
   KEGG R01068, R01070

2. D-glyceraldehyde-3-phosphate:NAD+ oxidoreductase (phosphorylating), EC 1.2.1.12, 1.2.1.13, 1.2.1.59
   H(+) + NADH(2-) + 3-phosphonato-D-glyceroyl phosphate(4-) ⇌ D-glyceraldehyde 3-phosphate + NAD(+) + phosphate  (intracellular)
   Genes: Tcur_2198 or MetaCyc_GHHD_2245_MONOMER
   KEGG R01061

3. D-glyceraldehyde-3-phosphate aldose-ketose-isomerase, EC 5.3.1.1
   glycerone phosphate ⇌ D-glyceraldehyde 3-phosphate  (intracellular)
   Genes: Tcur_2200 or MetaCyc_GHHD_2247_MONOMER
   KEGG R01015

4. D-glyceraldehyde-3-phosphate:NADP+ oxidoreductase (phosphorylating), EC 1.2.1.13, 1.2.1.59
   H(+) + 3-phosphonato-D-glyceroyl phosphate(4-) + NADPH ⇌ NADP(+) + D-glyceraldehyde 3-phosphate + phosphate  (intracellular)
   Genes: Tcur_2198 or MetaCyc_GHHD_2245_MONOMER
   KEGG R01063

5. D-glyceraldehyde-3-phosphate:ferredoxin oxidoreductase, EC 1.2.7.5, 1.2.7.6
   2 H(+) + 3-phospho-D-glycerate + 2 reduced ferredoxin ⇌ 2 oxidized ferredoxin + H2O + D-glyceraldehyde 3-phosphate  (intracellular)
   KEGG R07159

6. pyruvate:ferredoxin 2-oxidoreductase (CoA-acetylating), EC 1.2.7.-, 1.2.7.1
   H(+) + CO(2) + reduced ferredoxin + acetyl-CoA(4-) ⇌ CoA + oxidized ferredoxin + pyruvate  (intracellular)
   Genes: Tcur_0328 or Tcur_0329 or Tcur_0330 or Tcur_1206 or Tcur_1644 or Tcur_3092 or Tcur_3815 or Tcur_4180
   KEGG R01196

7. pyruvate:thiamin diphosphate acetaldehydetransferase (decarboxylating), EC 1.2.4.1, 2.2.1.6, 4.1.1.1
   H(+) + H(+) + pyruvate + Thiamine diphosphate ⇌ CO(2) + 2-Hydroxyethyl-ThPP  (intracellular)
   Genes: Tcur_0328 or Tcur_0329 or Tcur_1644 or Tcur_0107 or Tcur_0450 or Tcur_3553 or Tcur_3554 or Tcur_0330 or Tcur_1206 or Tcur_3092 or Tcur_3815 or Tcur_4180 or MetaCyc_GHHD_335_MONOMER
   KEGG R00014

8. R03270, EC 1.2.4.1
   H(+) + [Dihydrolipoyllysine-residue acetyltransferase] S-acetyldihydrolipoyllysine + Thiamine diphosphate ⇌ 2-Hydroxyethyl-ThPP + Enzyme N6-(lipoyl)lysine  (intracellular)
   Genes: Tcur_0328 or Tcur_0329 or Tcur_1644 or Tcur_0330 or Tcur_1206 or Tcur_3092 or Tcur_3815 or Tcur_4180
   KEGG R03270

9. enzyme N6-(dihydrolipoyl)lysine:NAD+ oxidoreductase, EC 1.8.1.4
   H(+) + NADH(2-) + Enzyme N6-(lipoyl)lysine ⇌ dihydrolipoylprotein + NAD(+)  (intracellular)
   Genes: Tcur_1206 or Tcur_3092 or Tcur_3815 or Tcur_4180 or Tcur_3093 or Tcur_3675 or Tcur_4391 or Tcur_4392 or Tcur_0328 or Tcur_0329 or Tcur_0330 or Tcur_1644
   KEGG R07618

10. acetyl-CoA:enzyme N6-(dihydrolipoyl)lysine S-acetyltransferase, EC 2.3.1.12
   dihydrolipoylprotein + acetyl-CoA(4-) ⇌ CoA + [Dihydrolipoyllysine-residue acetyltransferase] S-acetyldihydrolipoyllysine  (intracellular)
   Genes: Tcur_0330 or Tcur_0328 or Tcur_0329 or Tcur_1206 or Tcur_1644 or Tcur_3092 or Tcur_3815 or Tcur_4180
   KEGG R02569

11. Acetaldehyde:NAD+ oxidoreductase, EC 1.17.1.4, 1.2.1.18, 1.2.1.19, 1.2.1.21, 1.2.1.22, 1.2.1.24, 1.2.1.28, 1.2.1.3, 1.2.1.31, 1.2.1.32, 1.2.1.36, 1.2.1.39, 1.2.1.41, 1.2.1.46, 1.2.1.47, 1.2.1.48, 1.2.1.5, 1.2.1.69, 1.2.1.8, 1.5.1.12
   H2O + acetaldehyde + NAD(+) ⇌ 2 H(+) + NADH(2-) + acetate  (intracellular)
   Genes: Tcur_2580 or MetaCyc_GHHD_334_MONOMER or MetaCyc_GHHD_867_MONOMER or MetaCyc_GHHD_868_MONOMER or MetaCyc_GHHD_1383_MONOMER or MetaCyc_GHHD_2627_MONOMER or MetaCyc_GHHD_3453_MONOMER or MetaCyc_GHHD_3972_MONOMER or MetaCyc_GHHD_4315_MONOMER
   KEGG R00710

12. Acetate:CoA ligase (AMP-forming), EC 6.2.1.1
   diphosphate(3-) + AMP + acetyl-CoA(4-) ⇌ CoA + acetate + ATP  (intracellular)
   Genes: Tcur_0883 or Tcur_4841 or MetaCyc_GHHD_4913_MONOMER
   KEGG R00235

13. Acetaldehyde:NADP+ oxidoreductase, EC 1.2.1.3, 1.2.1.4, 1.2.1.5
   H2O + NADP(+) + acetaldehyde ⇌ 2 H(+) + acetate + NADPH  (intracellular)
   Genes: Tcur_2580
   KEGG R00711

14. Acetate:CoA ligase (ADP-forming), EC 6.2.1.13
   CoA + acetate + ATP ⇌ acetyl-CoA(4-) + ADP + phosphate  (intracellular)
   Genes: Tcur_0883 or Tcur_4841
   KEGG R00229

15. ethanol:NAD+ oxidoreductase, EC 1.1.1.1, 1.1.1.6, 1.1.1.71, 1.1.1.78
   H(+) + NADH(2-) + acetaldehyde ⇌ ethanol + NAD(+)  (intracellular)
   Genes: Tcur_2022 or Tcur_2810 or Tcur_4959
   KEGG R00754

16. Ethanol:NADP+ oxidoreductase, EC 1.1.1.1, 1.1.1.184, 1.1.1.191, 1.1.1.2, 1.1.1.21, 1.1.1.215, 1.1.1.263, 1.1.1.265, 1.1.1.283, 1.1.1.71, 1.1.1.72, 1.1.1.79, 1.1.1.91
   H(+) + NADPH + acetaldehyde ⇌ ethanol + NADP(+)  (intracellular)
   Genes: Tcur_2022 or Tcur_2810 or Tcur_4959
   KEGG R00746

17. ethanol:cytochrome c oxidoreductase, EC 1.1.2.8
   2 H(+) + 2 ferrocytochrome c + acetaldehyde ⇌ 2 ferricytochrome c + ethanol  (intracellular)
   Genes: Tcur_2022 or Tcur_2810 or Tcur_4959
   KEGG R05198

18. ethanol:cytochrome c oxidoreductase, EC 1.1.2.7
   2 H(+) + 2 a reduced cytochrome cL + acetaldehyde ⇌ ethanol + 2 Cytochrome cL  (intracellular)
   Genes: Tcur_2022 or Tcur_2810 or Tcur_4959
   KEGG R09127

19. (S)-Lactate:NAD+ oxidoreductase, EC 1.1.1.27
   H(+) + NADH(2-) + pyruvate ⇌ (S)-lactate + NAD(+)  (intracellular)
   Genes: Tcur_1619 or Tcur_2361
   KEGG R00703

20. GTP:oxaloacetate carboxy-lyase (adding GTP;phosphoenolpyruvate-forming), EC 4.1.1.32
   H(+) + oxaloacetate + GTP ⇌ CO(2) + GDP(2-) + phosphoenolpyruvate  (intracellular)
   Genes: Tcur_2819 or Tcur_4129 or MetaCyc_GHHD_2872_MONOMER
   KEGG R00431

21. ITP:oxaloacetate carboxy-lyase (adding ITP; phosphoenolpyruvate-forming), EC 4.1.1.32, 4.1.1.49
   H(+) + CO(2) + phosphoenolpyruvate + IDP ⇌ ITP(3-) + oxaloacetate  (intracellular)
   Genes: Tcur_2819 or Tcur_4129
   KEGG R00726

22. ATP:oxaloacetate carboxy-lyase (transphosphorylating;phosphoenolpyruvate-forming), EC 4.1.1.49
   CO(2) + ADP + phosphoenolpyruvate ⇌ ATP + oxaloacetate  (intracellular)
   Genes: Tcur_2819 or Tcur_4129
   KEGG R00341

23. ATP:pyruvate 2-O-phosphotransferase, EC 2.7.1.40
   pyruvate + ATP ⇌ H(+) + ADP + phosphoenolpyruvate  (intracellular)
   Genes: Tcur_2862 or Tcur_1538 or Tcur_0540 or Tcur_4777 or MetaCyc_GHHD_2916_MONOMER
   KEGG R00200

24. 2-phospho-D-glycerate hydro-lyase (phosphoenolpyruvate-forming), EC 4.2.1.11
   H2O + phosphoenolpyruvate ⇌ 2-phospho-D-glycerate  (intracellular)
   Genes: Tcur_1036 or MetaCyc_GHHD_1055_MONOMER
   KEGG R00658

25. 2-Phospho-D-glycerate 2,3-phosphomutase, EC 5.4.2.1, 5.4.2.4
   3-phospho-D-glycerate ⇌ 2-phospho-D-glycerate  (intracellular)
   Genes: Tcur_0697 or Tcur_1556 or Tcur_2007 or Tcur_3132 or Tcur_3949 or MetaCyc_GHHD_983_MONOMER or MetaCyc_GHHD_1582_MONOMER or MetaCyc_GHHD_1706_MONOMER or MetaCyc_GHHD_2023_MONOMER or MetaCyc_GHHD_2044_MONOMER or MetaCyc_GHHD_2330_MONOMER or MetaCyc_GHHD_3186_MONOMER or MetaCyc_GHHD_4014_MONOMER or MetaCyc_GHHD_4502_MONOMER
   KEGG R01518

26. ATP:D-fructose-6-phosphate 1-phosphotransferase, EC 2.7.1.11
   H(+) + D-fructofuranose 1,6-bisphosphate(4-) + ADP ⇌ ATP + beta-D-fructofuranose 6-phosphate(2-)  (intracellular)
   Genes: Tcur_3043 or Tcur_1085 or MetaCyc_GHHD_3097_MONOMER
   KEGG R00756, R04779

27. D-Fructose-1,6-bisphosphate 1-phosphohydrolase, EC 3.1.3.11
   H2O + D-fructofuranose 1,6-bisphosphate(4-) ⇌ beta-D-fructofuranose 6-phosphate(2-) + phosphate  (intracellular)
   Genes: Tcur_1085 or Tcur_3043 or MetaCyc_GHHD_1105_MONOMER
   KEGG R00762, R04780

28. alpha-D-Glucose 6-phosphate ketol-isomerase, EC 5.3.1.9
   beta-D-fructofuranose 6-phosphate(2-) ⇌ alpha-D-glucose 6-phosphate(2-)  (intracellular)
   Genes: Tcur_2212 or Tcur_4061
   KEGG R02740

29. Protein-N(pai)-phosphohistidine:sugar N(pai)-phosphotransferase, EC 2.7.1.69
   2 H(+) + alpha-D-glucose 6-phosphate(2-) + Protein histidine ⇌ D-glucopyranose + Protein N(pi)-phospho-L-histidine  (intracellular)
   Genes: Tcur_4028
   KEGG R02738

30. Protein-N(pai)-phosphohistidine:sugar N(pai)-phosphotransferase, EC 2.7.1.69
   2 H(+) + arbutin 6-phosphate + Protein histidine ⇌ hydroquinone O-beta-D-glucopyranoside + Protein N(pi)-phospho-L-histidine  (intracellular)
   Genes: Tcur_4028
   KEGG R05132

31. Protein-N(pai)-phosphohistidine:sugar N(pai)-phosphotransferase, EC 2.7.1.69
   2 H(+) + salicin-6-phosphate + Protein histidine ⇌ salicin + Protein N(pi)-phospho-L-histidine  (intracellular)
   Genes: Tcur_4028
   KEGG R04394

32. alpha-D-Glucose 1-phosphate 1,6-phosphomutase, EC 5.4.2.10, 5.4.2.2, 5.4.2.5, 5.4.2.6, 5.4.2.8
   alpha-D-glucose 6-phosphate(2-) ⇌ alpha-D-glucose 1-phosphate(2-)  (intracellular)
   Genes: Tcur_1724 or MetaCyc_GHHD_1757_MONOMER
   KEGG R00959

33. alpha-D-Glucose 6-phosphate ketol-isomerase, EC 5.1.3.15, 5.3.1.9
   alpha-D-glucose 6-phosphate(2-) ⇌ beta-D-glucose 6-phosphate(2-)  (intracellular)
   Genes: Tcur_2212 or Tcur_4061
   KEGG R02739

34. D-glucose-6-phosphate aldose-ketose-isomerase, EC 5.3.1.9
   beta-D-fructofuranose 6-phosphate(2-) ⇌ beta-D-glucose 6-phosphate(2-)  (intracellular)
   Genes: Tcur_2212 or Tcur_4061 or MetaCyc_GHHD_2258_MONOMER or MetaCyc_GHHD_2259_MONOMER
   KEGG R00771, R03321

35. ATP:beta-D-glucose 6-phosphotransferase, EC 2.7.1.1, 2.7.1.2
   H(+) + beta-D-glucose 6-phosphate(2-) + ADP ⇌ beta-D-glucose + ATP  (intracellular)
   Genes: Tcur_1056 or Tcur_1743 or Tcur_3047 or MetaCyc_GHHD_1780_MONOMER
   KEGG R01600

36. Polyphosphate:D-glucose 6-phosphotransferase, EC 2.7.1.63
   beta-D-glucose + an oligophosphate ⇌ an oligophosphate + beta-D-glucose 6-phosphate(2-)  (intracellular)
   Genes: Tcur_1056 or Tcur_1743 or Tcur_3047
   KEGG R02187

37. Polyphosphate:D-glucose 6-phosphotransferase, EC 2.7.1.63
   an oligophosphate + alpha-D-glucose ⇌ an oligophosphate + alpha-D-glucose 6-phosphate(2-)  (intracellular)
   Genes: Tcur_1056 or Tcur_1743 or Tcur_3047
   KEGG R02189

38. ATP:alpha-D-glucose 6-phosphotransferase, EC 2.7.1.1, 2.7.1.2
   H(+) + alpha-D-glucose 6-phosphate(2-) + ADP ⇌ ATP + alpha-D-glucose  (intracellular)
   Genes: Tcur_1056 or Tcur_1743 or Tcur_3047
   KEGG R01786

39. alpha-D-Glucose 6-phosphate phosphohydrolase, EC 3.1.3.9
   H2O + alpha-D-glucose 6-phosphate(2-) ⇌ phosphate + alpha-D-glucose  (intracellular)
   Genes: Tcur_1056 or Tcur_1743 or Tcur_3047
   KEGG R01788

40. ADP:D-glucose 6-phosphotransferase, EC 2.7.1.147
   H(+) + AMP + alpha-D-glucose 6-phosphate(2-) ⇌ ADP + alpha-D-glucose  (intracellular)
   Genes: Tcur_1056 or Tcur_1743 or Tcur_3047
   KEGG R09085

41. D-glucose 1-epimerase, EC 5.1.3.3
   beta-D-glucose ⇌ alpha-D-glucose  (intracellular)
   Genes: MetaCyc_GHHD_3027_MONOMER
   KEGG R01602

42. Arbutin 6-phosphate glucohydrolase, EC 3.2.1.86
   H2O + arbutin 6-phosphate ⇌ hydroquinone + beta-D-glucose 6-phosphate(2-)  (intracellular)
   Genes: Tcur_3858
   KEGG R05133

43. Salicin 6-phosphate glucohydrolase, EC 3.2.1.86
   H2O + salicin-6-phosphate ⇌ salicyl alcohol + beta-D-glucose 6-phosphate(2-)  (intracellular)
   Genes: Tcur_3858
   KEGG R05134

44. ADP:D-glucose 6-phosphotransferase, EC 2.7.1.147
   H(+) + AMP + beta-D-glucose 6-phosphate(2-) ⇌ beta-D-glucose + ADP  (intracellular)
   Genes: Tcur_1056 or Tcur_1743 or Tcur_3047
   KEGG R09086

45. ADP:D-fructose-6-phosphate 1-phosphotransferase, EC 2.7.1.146
   H(+) + AMP + D-fructofuranose 1,6-bisphosphate(4-) ⇌ ADP + beta-D-fructofuranose 6-phosphate(2-)  (intracellular)
   Genes: Tcur_1085 or Tcur_3043
   KEGG R05805, R09084

46. 3-phospho-D-glycerate 1,2-phosphomutase, EC 5.4.2.1, 5.4.2.4
   H(+) + 2,3-bisphosphonato-D-glycerate(5-) ⇌ 3-phosphonato-D-glyceroyl phosphate(4-)  (intracellular)
   Genes: MetaCyc_GHHD_708_MONOMER
   KEGG R01662

47. ATP:3-phospho-D-glycerate 1-phosphotransferase, EC 2.7.2.3
   3-phosphonato-D-glyceroyl phosphate(4-) + ADP ⇌ 3-phospho-D-glycerate + ATP  (intracellular)
   Genes: Tcur_2199 or MetaCyc_GHHD_2246_MONOMER
   KEGG R01512

Subsystem: Glycolysis / Gluconeogenesis